Model Exported from COBRA Toolbox (emilpaulitz/PCM): Lightreactions (part 2 of 44)
Organism: an organism or community that the file does not name
1302 reactions and 102 genes.

59. ATPase (ATPase_h_EXP_125), EC 3.6.3.14
   Adenosine 5-diphosphate [chloroplast] + Orthophosphate [chloroplast] + 4 H+, proton [thylakoidLumen] + 0.00463818 prot_G01605 [chloroplast] + 0.00481268 prot_G01659 [chloroplast] + 0.0162728 prot_G01661 [chloroplast] + 0.032 prot_G01696 [chloroplast] + 0.0328775 prot_G01704 [chloroplast] + 0.0149979 prot_P56759 [chloroplast] -> H2O, water [chloroplast] + Adenosine 5-triphosphate [chloroplast] + 3 H+, proton [chloroplast]
   Genes: ATZin9_CG10150 and ATZin9_CG10160 and ATZin9_CG10670 and ATZin9_CG10730 and ATZin9_CG11120 and AtCg00130
   Rhea 13065, 13066; KEGG R00086; MetaNetX MNXR153054

60. ATPase (reversible) (ATPase_h_REV_EXP_125), EC 3.6.3.14
   H2O, water [chloroplast] + Adenosine 5-triphosphate [chloroplast] + 3 H+, proton [chloroplast] + 0.00463818 prot_G01605 [chloroplast] + 0.00481268 prot_G01659 [chloroplast] + 0.0162728 prot_G01661 [chloroplast] + 0.032 prot_G01696 [chloroplast] + 0.0328775 prot_G01704 [chloroplast] + 0.0149979 prot_P56759 [chloroplast] -> Adenosine 5-diphosphate [chloroplast] + Orthophosphate [chloroplast] + 4 H+, proton [thylakoidLumen]
   Genes: ATZin9_CG10150 and ATZin9_CG10160 and ATZin9_CG10670 and ATZin9_CG10730 and ATZin9_CG11120 and AtCg00130
   Rhea 13065, 13066; KEGG R00086; MetaNetX MNXR153054

61. ATPase (ATPase_h_EXP_126), EC 3.6.3.14
   Adenosine 5-diphosphate [chloroplast] + Orthophosphate [chloroplast] + 4 H+, proton [thylakoidLumen] + 0.00481268 prot_G01587 [chloroplast] + 0.00463818 prot_G01605 [chloroplast] + 0.0162728 prot_G01661 [chloroplast] + 0.0328775 prot_G01704 [chloroplast] + 0.032 prot_G01712 [chloroplast] + 0.0149979 prot_P56759 [chloroplast] -> H2O, water [chloroplast] + Adenosine 5-triphosphate [chloroplast] + 3 H+, proton [chloroplast]
   Genes: ATZin9_CG10150 and ATZin9_CG10160 and ATZin9_CG10660 and ATZin9_CG10740 and ATZin9_CG11120 and AtCg00130
   Rhea 13065, 13066; KEGG R00086; MetaNetX MNXR153054

62. ATPase (reversible) (ATPase_h_REV_EXP_126), EC 3.6.3.14
   H2O, water [chloroplast] + Adenosine 5-triphosphate [chloroplast] + 3 H+, proton [chloroplast] + 0.00481268 prot_G01587 [chloroplast] + 0.00463818 prot_G01605 [chloroplast] + 0.0162728 prot_G01661 [chloroplast] + 0.0328775 prot_G01704 [chloroplast] + 0.032 prot_G01712 [chloroplast] + 0.0149979 prot_P56759 [chloroplast] -> Adenosine 5-diphosphate [chloroplast] + Orthophosphate [chloroplast] + 4 H+, proton [thylakoidLumen]
   Genes: ATZin9_CG10150 and ATZin9_CG10160 and ATZin9_CG10660 and ATZin9_CG10740 and ATZin9_CG11120 and AtCg00130
   Rhea 13065, 13066; KEGG R00086; MetaNetX MNXR153054

63. ATPase (ATPase_h_EXP_127), EC 3.6.3.14
   Adenosine 5-diphosphate [chloroplast] + Orthophosphate [chloroplast] + 4 H+, proton [thylakoidLumen] + 0.00481268 prot_G01576 [chloroplast] + 0.00463818 prot_G01605 [chloroplast] + 0.0328775 prot_G01612 [chloroplast] + 0.032 prot_G01691 [chloroplast] + 0.0162728 prot_G01708 [chloroplast] + 0.0149979 prot_P56759 [chloroplast] -> H2O, water [chloroplast] + Adenosine 5-triphosphate [chloroplast] + 3 H+, proton [chloroplast]
   Genes: ATZin9_CG10050 and ATZin9_CG10260 and ATZin9_CG10270 and ATZin9_CG11110 and ATZin9_CG11120 and AtCg00130
   Rhea 13065, 13066; KEGG R00086; MetaNetX MNXR153054

64. ATPase (reversible) (ATPase_h_REV_EXP_127), EC 3.6.3.14
   H2O, water [chloroplast] + Adenosine 5-triphosphate [chloroplast] + 3 H+, proton [chloroplast] + 0.00481268 prot_G01576 [chloroplast] + 0.00463818 prot_G01605 [chloroplast] + 0.0328775 prot_G01612 [chloroplast] + 0.032 prot_G01691 [chloroplast] + 0.0162728 prot_G01708 [chloroplast] + 0.0149979 prot_P56759 [chloroplast] -> Adenosine 5-diphosphate [chloroplast] + Orthophosphate [chloroplast] + 4 H+, proton [thylakoidLumen]
   Genes: ATZin9_CG10050 and ATZin9_CG10260 and ATZin9_CG10270 and ATZin9_CG11110 and ATZin9_CG11120 and AtCg00130
   Rhea 13065, 13066; KEGG R00086; MetaNetX MNXR153054

65. ATPase (ATPase_h_EXP_128), EC 3.6.3.14
   Adenosine 5-diphosphate [chloroplast] + Orthophosphate [chloroplast] + 4 H+, proton [thylakoidLumen] + 0.0162728 prot_G01564 [chloroplast] + 0.00463818 prot_G01605 [chloroplast] + 0.00481268 prot_G01659 [chloroplast] + 0.0328775 prot_G01704 [chloroplast] + 0.032 prot_G01712 [chloroplast] + 0.0149979 prot_P56759 [chloroplast] -> H2O, water [chloroplast] + Adenosine 5-triphosphate [chloroplast] + 3 H+, proton [chloroplast]
   Genes: ATZin9_CG10060 and ATZin9_CG10150 and ATZin9_CG10730 and ATZin9_CG10740 and ATZin9_CG11120 and AtCg00130
   Rhea 13065, 13066; KEGG R00086; MetaNetX MNXR153054

66. ATPase (reversible) (ATPase_h_REV_EXP_128), EC 3.6.3.14
   H2O, water [chloroplast] + Adenosine 5-triphosphate [chloroplast] + 3 H+, proton [chloroplast] + 0.0162728 prot_G01564 [chloroplast] + 0.00463818 prot_G01605 [chloroplast] + 0.00481268 prot_G01659 [chloroplast] + 0.0328775 prot_G01704 [chloroplast] + 0.032 prot_G01712 [chloroplast] + 0.0149979 prot_P56759 [chloroplast] -> Adenosine 5-diphosphate [chloroplast] + Orthophosphate [chloroplast] + 4 H+, proton [thylakoidLumen]
   Genes: ATZin9_CG10060 and ATZin9_CG10150 and ATZin9_CG10730 and ATZin9_CG10740 and ATZin9_CG11120 and AtCg00130
   Rhea 13065, 13066; KEGG R00086; MetaNetX MNXR153054

67. ATPase (ATPase_h_EXP_129), EC 3.6.3.14
   Adenosine 5-diphosphate [chloroplast] + Orthophosphate [chloroplast] + 4 H+, proton [thylakoidLumen] + 0.00463818 prot_G01605 [chloroplast] + 0.0328775 prot_G01612 [chloroplast] + 0.00481268 prot_G01659 [chloroplast] + 0.0162728 prot_G01661 [chloroplast] + 0.032 prot_G01712 [chloroplast] + 0.0149979 prot_P56759 [chloroplast] -> H2O, water [chloroplast] + Adenosine 5-triphosphate [chloroplast] + 3 H+, proton [chloroplast]
   Genes: ATZin9_CG10050 and ATZin9_CG10160 and ATZin9_CG10730 and ATZin9_CG10740 and ATZin9_CG11120 and AtCg00130
   Rhea 13065, 13066; KEGG R00086; MetaNetX MNXR153054

68. ATPase (reversible) (ATPase_h_REV_EXP_129), EC 3.6.3.14
   H2O, water [chloroplast] + Adenosine 5-triphosphate [chloroplast] + 3 H+, proton [chloroplast] + 0.00463818 prot_G01605 [chloroplast] + 0.0328775 prot_G01612 [chloroplast] + 0.00481268 prot_G01659 [chloroplast] + 0.0162728 prot_G01661 [chloroplast] + 0.032 prot_G01712 [chloroplast] + 0.0149979 prot_P56759 [chloroplast] -> Adenosine 5-diphosphate [chloroplast] + Orthophosphate [chloroplast] + 4 H+, proton [thylakoidLumen]
   Genes: ATZin9_CG10050 and ATZin9_CG10160 and ATZin9_CG10730 and ATZin9_CG10740 and ATZin9_CG11120 and AtCg00130
   Rhea 13065, 13066; KEGG R00086; MetaNetX MNXR153054

69. ATPase (ATPase_h_EXP_13), EC 3.6.3.14
   Adenosine 5-diphosphate [chloroplast] + Orthophosphate [chloroplast] + 4 H+, proton [thylakoidLumen] + 0.032 prot_G01581 [chloroplast] + 0.0328775 prot_G01597 [chloroplast] + 0.00463818 prot_G01605 [chloroplast] + 0.00481268 prot_G01700 [chloroplast] + 0.0162728 prot_G01708 [chloroplast] + 0.0149979 prot_P56759 [chloroplast] -> H2O, water [chloroplast] + Adenosine 5-triphosphate [chloroplast] + 3 H+, proton [chloroplast]
   Genes: ATZin9_CG10490 and ATZin9_CG10600 and ATZin9_CG11110 and ATZin9_CG11120 and ATZin9_CG11130 and AtCg00130
   Rhea 13065, 13066; KEGG R00086; MetaNetX MNXR153054

70. ATPase (reversible) (ATPase_h_REV_EXP_13), EC 3.6.3.14
   H2O, water [chloroplast] + Adenosine 5-triphosphate [chloroplast] + 3 H+, proton [chloroplast] + 0.032 prot_G01581 [chloroplast] + 0.0328775 prot_G01597 [chloroplast] + 0.00463818 prot_G01605 [chloroplast] + 0.00481268 prot_G01700 [chloroplast] + 0.0162728 prot_G01708 [chloroplast] + 0.0149979 prot_P56759 [chloroplast] -> Adenosine 5-diphosphate [chloroplast] + Orthophosphate [chloroplast] + 4 H+, proton [thylakoidLumen]
   Genes: ATZin9_CG10490 and ATZin9_CG10600 and ATZin9_CG11110 and ATZin9_CG11120 and ATZin9_CG11130 and AtCg00130
   Rhea 13065, 13066; KEGG R00086; MetaNetX MNXR153054

71. ATPase (ATPase_h_EXP_130), EC 3.6.3.14
   Adenosine 5-diphosphate [chloroplast] + Orthophosphate [chloroplast] + 4 H+, proton [thylakoidLumen] + 0.032 prot_G01588 [chloroplast] + 0.00463818 prot_G01605 [chloroplast] + 0.00481268 prot_G01659 [chloroplast] + 0.0162728 prot_G01661 [chloroplast] + 0.0328775 prot_G01704 [chloroplast] + 0.0149979 prot_P56759 [chloroplast] -> H2O, water [chloroplast] + Adenosine 5-triphosphate [chloroplast] + 3 H+, proton [chloroplast]
   Genes: ATZin9_CG10150 and ATZin9_CG10160 and ATZin9_CG10610 and ATZin9_CG10730 and ATZin9_CG11120 and AtCg00130
   Rhea 13065, 13066; KEGG R00086; MetaNetX MNXR153054

72. ATPase (reversible) (ATPase_h_REV_EXP_130), EC 3.6.3.14
   H2O, water [chloroplast] + Adenosine 5-triphosphate [chloroplast] + 3 H+, proton [chloroplast] + 0.032 prot_G01588 [chloroplast] + 0.00463818 prot_G01605 [chloroplast] + 0.00481268 prot_G01659 [chloroplast] + 0.0162728 prot_G01661 [chloroplast] + 0.0328775 prot_G01704 [chloroplast] + 0.0149979 prot_P56759 [chloroplast] -> Adenosine 5-diphosphate [chloroplast] + Orthophosphate [chloroplast] + 4 H+, proton [thylakoidLumen]
   Genes: ATZin9_CG10150 and ATZin9_CG10160 and ATZin9_CG10610 and ATZin9_CG10730 and ATZin9_CG11120 and AtCg00130
   Rhea 13065, 13066; KEGG R00086; MetaNetX MNXR153054

73. ATPase (ATPase_h_EXP_131), EC 3.6.3.14
   Adenosine 5-diphosphate [chloroplast] + Orthophosphate [chloroplast] + 4 H+, proton [thylakoidLumen] + 0.00463818 prot_G01605 [chloroplast] + 0.0162728 prot_G01661 [chloroplast] + 0.00481268 prot_G01700 [chloroplast] + 0.0328775 prot_G01704 [chloroplast] + 0.032 prot_G01712 [chloroplast] + 0.0149979 prot_P56759 [chloroplast] -> H2O, water [chloroplast] + Adenosine 5-triphosphate [chloroplast] + 3 H+, proton [chloroplast]
   Genes: ATZin9_CG10150 and ATZin9_CG10160 and ATZin9_CG10600 and ATZin9_CG10740 and ATZin9_CG11120 and AtCg00130
   Rhea 13065, 13066; KEGG R00086; MetaNetX MNXR153054

74. ATPase (reversible) (ATPase_h_REV_EXP_131), EC 3.6.3.14
   H2O, water [chloroplast] + Adenosine 5-triphosphate [chloroplast] + 3 H+, proton [chloroplast] + 0.00463818 prot_G01605 [chloroplast] + 0.0162728 prot_G01661 [chloroplast] + 0.00481268 prot_G01700 [chloroplast] + 0.0328775 prot_G01704 [chloroplast] + 0.032 prot_G01712 [chloroplast] + 0.0149979 prot_P56759 [chloroplast] -> Adenosine 5-diphosphate [chloroplast] + Orthophosphate [chloroplast] + 4 H+, proton [thylakoidLumen]
   Genes: ATZin9_CG10150 and ATZin9_CG10160 and ATZin9_CG10600 and ATZin9_CG10740 and ATZin9_CG11120 and AtCg00130
   Rhea 13065, 13066; KEGG R00086; MetaNetX MNXR153054

75. ATPase (ATPase_h_EXP_132), EC 3.6.3.14
   Adenosine 5-diphosphate [chloroplast] + Orthophosphate [chloroplast] + 4 H+, proton [thylakoidLumen] + 0.00481268 prot_G01587 [chloroplast] + 0.00463818 prot_G01605 [chloroplast] + 0.0162728 prot_G01661 [chloroplast] + 0.032 prot_G01696 [chloroplast] + 0.0328775 prot_G01704 [chloroplast] + 0.0149979 prot_P56759 [chloroplast] -> H2O, water [chloroplast] + Adenosine 5-triphosphate [chloroplast] + 3 H+, proton [chloroplast]
   Genes: ATZin9_CG10150 and ATZin9_CG10160 and ATZin9_CG10660 and ATZin9_CG10670 and ATZin9_CG11120 and AtCg00130
   Rhea 13065, 13066; KEGG R00086; MetaNetX MNXR153054

76. ATPase (reversible) (ATPase_h_REV_EXP_132), EC 3.6.3.14
   H2O, water [chloroplast] + Adenosine 5-triphosphate [chloroplast] + 3 H+, proton [chloroplast] + 0.00481268 prot_G01587 [chloroplast] + 0.00463818 prot_G01605 [chloroplast] + 0.0162728 prot_G01661 [chloroplast] + 0.032 prot_G01696 [chloroplast] + 0.0328775 prot_G01704 [chloroplast] + 0.0149979 prot_P56759 [chloroplast] -> Adenosine 5-diphosphate [chloroplast] + Orthophosphate [chloroplast] + 4 H+, proton [thylakoidLumen]
   Genes: ATZin9_CG10150 and ATZin9_CG10160 and ATZin9_CG10660 and ATZin9_CG10670 and ATZin9_CG11120 and AtCg00130
   Rhea 13065, 13066; KEGG R00086; MetaNetX MNXR153054

77. ATPase (ATPase_h_EXP_133), EC 3.6.3.14
   Adenosine 5-diphosphate [chloroplast] + Orthophosphate [chloroplast] + 4 H+, proton [thylakoidLumen] + 0.0162728 prot_G01564 [chloroplast] + 0.00463818 prot_G01605 [chloroplast] + 0.00481268 prot_G01659 [chloroplast] + 0.032 prot_G01696 [chloroplast] + 0.0328775 prot_G01704 [chloroplast] + 0.0149979 prot_P56759 [chloroplast] -> H2O, water [chloroplast] + Adenosine 5-triphosphate [chloroplast] + 3 H+, proton [chloroplast]
   Genes: ATZin9_CG10060 and ATZin9_CG10150 and ATZin9_CG10670 and ATZin9_CG10730 and ATZin9_CG11120 and AtCg00130
   Rhea 13065, 13066; KEGG R00086; MetaNetX MNXR153054

78. ATPase (reversible) (ATPase_h_REV_EXP_133), EC 3.6.3.14
   H2O, water [chloroplast] + Adenosine 5-triphosphate [chloroplast] + 3 H+, proton [chloroplast] + 0.0162728 prot_G01564 [chloroplast] + 0.00463818 prot_G01605 [chloroplast] + 0.00481268 prot_G01659 [chloroplast] + 0.032 prot_G01696 [chloroplast] + 0.0328775 prot_G01704 [chloroplast] + 0.0149979 prot_P56759 [chloroplast] -> Adenosine 5-diphosphate [chloroplast] + Orthophosphate [chloroplast] + 4 H+, proton [thylakoidLumen]
   Genes: ATZin9_CG10060 and ATZin9_CG10150 and ATZin9_CG10670 and ATZin9_CG10730 and ATZin9_CG11120 and AtCg00130
   Rhea 13065, 13066; KEGG R00086; MetaNetX MNXR153054

79. ATPase (ATPase_h_EXP_134), EC 3.6.3.14
   Adenosine 5-diphosphate [chloroplast] + Orthophosphate [chloroplast] + 4 H+, proton [thylakoidLumen] + 0.0162728 prot_G01564 [chloroplast] + 0.00481268 prot_G01587 [chloroplast] + 0.00463818 prot_G01605 [chloroplast] + 0.0328775 prot_G01704 [chloroplast] + 0.032 prot_G01712 [chloroplast] + 0.0149979 prot_P56759 [chloroplast] -> H2O, water [chloroplast] + Adenosine 5-triphosphate [chloroplast] + 3 H+, proton [chloroplast]
   Genes: ATZin9_CG10060 and ATZin9_CG10150 and ATZin9_CG10660 and ATZin9_CG10740 and ATZin9_CG11120 and AtCg00130
   Rhea 13065, 13066; KEGG R00086; MetaNetX MNXR153054

80. ATPase (reversible) (ATPase_h_REV_EXP_134), EC 3.6.3.14
   H2O, water [chloroplast] + Adenosine 5-triphosphate [chloroplast] + 3 H+, proton [chloroplast] + 0.0162728 prot_G01564 [chloroplast] + 0.00481268 prot_G01587 [chloroplast] + 0.00463818 prot_G01605 [chloroplast] + 0.0328775 prot_G01704 [chloroplast] + 0.032 prot_G01712 [chloroplast] + 0.0149979 prot_P56759 [chloroplast] -> Adenosine 5-diphosphate [chloroplast] + Orthophosphate [chloroplast] + 4 H+, proton [thylakoidLumen]
   Genes: ATZin9_CG10060 and ATZin9_CG10150 and ATZin9_CG10660 and ATZin9_CG10740 and ATZin9_CG11120 and AtCg00130
   Rhea 13065, 13066; KEGG R00086; MetaNetX MNXR153054

81. ATPase (ATPase_h_EXP_135), EC 3.6.3.14
   Adenosine 5-diphosphate [chloroplast] + Orthophosphate [chloroplast] + 4 H+, proton [thylakoidLumen] + 0.00463818 prot_G01605 [chloroplast] + 0.0328775 prot_G01612 [chloroplast] + 0.00481268 prot_G01659 [chloroplast] + 0.0162728 prot_G01661 [chloroplast] + 0.032 prot_G01696 [chloroplast] + 0.0149979 prot_P56759 [chloroplast] -> H2O, water [chloroplast] + Adenosine 5-triphosphate [chloroplast] + 3 H+, proton [chloroplast]
   Genes: ATZin9_CG10050 and ATZin9_CG10160 and ATZin9_CG10670 and ATZin9_CG10730 and ATZin9_CG11120 and AtCg00130
   Rhea 13065, 13066; KEGG R00086; MetaNetX MNXR153054

82. ATPase (reversible) (ATPase_h_REV_EXP_135), EC 3.6.3.14
   H2O, water [chloroplast] + Adenosine 5-triphosphate [chloroplast] + 3 H+, proton [chloroplast] + 0.00463818 prot_G01605 [chloroplast] + 0.0328775 prot_G01612 [chloroplast] + 0.00481268 prot_G01659 [chloroplast] + 0.0162728 prot_G01661 [chloroplast] + 0.032 prot_G01696 [chloroplast] + 0.0149979 prot_P56759 [chloroplast] -> Adenosine 5-diphosphate [chloroplast] + Orthophosphate [chloroplast] + 4 H+, proton [thylakoidLumen]
   Genes: ATZin9_CG10050 and ATZin9_CG10160 and ATZin9_CG10670 and ATZin9_CG10730 and ATZin9_CG11120 and AtCg00130
   Rhea 13065, 13066; KEGG R00086; MetaNetX MNXR153054

83. ATPase (ATPase_h_EXP_136), EC 3.6.3.14
   Adenosine 5-diphosphate [chloroplast] + Orthophosphate [chloroplast] + 4 H+, proton [thylakoidLumen] + 0.00481268 prot_G01587 [chloroplast] + 0.00463818 prot_G01605 [chloroplast] + 0.0328775 prot_G01612 [chloroplast] + 0.0162728 prot_G01661 [chloroplast] + 0.032 prot_G01712 [chloroplast] + 0.0149979 prot_P56759 [chloroplast] -> H2O, water [chloroplast] + Adenosine 5-triphosphate [chloroplast] + 3 H+, proton [chloroplast]
   Genes: ATZin9_CG10050 and ATZin9_CG10160 and ATZin9_CG10660 and ATZin9_CG10740 and ATZin9_CG11120 and AtCg00130
   Rhea 13065, 13066; KEGG R00086; MetaNetX MNXR153054

84. ATPase (reversible) (ATPase_h_REV_EXP_136), EC 3.6.3.14
   H2O, water [chloroplast] + Adenosine 5-triphosphate [chloroplast] + 3 H+, proton [chloroplast] + 0.00481268 prot_G01587 [chloroplast] + 0.00463818 prot_G01605 [chloroplast] + 0.0328775 prot_G01612 [chloroplast] + 0.0162728 prot_G01661 [chloroplast] + 0.032 prot_G01712 [chloroplast] + 0.0149979 prot_P56759 [chloroplast] -> Adenosine 5-diphosphate [chloroplast] + Orthophosphate [chloroplast] + 4 H+, proton [thylakoidLumen]
   Genes: ATZin9_CG10050 and ATZin9_CG10160 and ATZin9_CG10660 and ATZin9_CG10740 and ATZin9_CG11120 and AtCg00130
   Rhea 13065, 13066; KEGG R00086; MetaNetX MNXR153054

85. ATPase (ATPase_h_EXP_137), EC 3.6.3.14
   Adenosine 5-diphosphate [chloroplast] + Orthophosphate [chloroplast] + 4 H+, proton [thylakoidLumen] + 0.00481268 prot_G01587 [chloroplast] + 0.032 prot_G01588 [chloroplast] + 0.00463818 prot_G01605 [chloroplast] + 0.0162728 prot_G01661 [chloroplast] + 0.0328775 prot_G01704 [chloroplast] + 0.0149979 prot_P56759 [chloroplast] -> H2O, water [chloroplast] + Adenosine 5-triphosphate [chloroplast] + 3 H+, proton [chloroplast]
   Genes: ATZin9_CG10150 and ATZin9_CG10160 and ATZin9_CG10610 and ATZin9_CG10660 and ATZin9_CG11120 and AtCg00130
   Rhea 13065, 13066; KEGG R00086; MetaNetX MNXR153054

86. ATPase (reversible) (ATPase_h_REV_EXP_137), EC 3.6.3.14
   H2O, water [chloroplast] + Adenosine 5-triphosphate [chloroplast] + 3 H+, proton [chloroplast] + 0.00481268 prot_G01587 [chloroplast] + 0.032 prot_G01588 [chloroplast] + 0.00463818 prot_G01605 [chloroplast] + 0.0162728 prot_G01661 [chloroplast] + 0.0328775 prot_G01704 [chloroplast] + 0.0149979 prot_P56759 [chloroplast] -> Adenosine 5-diphosphate [chloroplast] + Orthophosphate [chloroplast] + 4 H+, proton [thylakoidLumen]
   Genes: ATZin9_CG10150 and ATZin9_CG10160 and ATZin9_CG10610 and ATZin9_CG10660 and ATZin9_CG11120 and AtCg00130
   Rhea 13065, 13066; KEGG R00086; MetaNetX MNXR153054

87. ATPase (ATPase_h_EXP_138), EC 3.6.3.14
   Adenosine 5-diphosphate [chloroplast] + Orthophosphate [chloroplast] + 4 H+, proton [thylakoidLumen] + 0.00463818 prot_G01605 [chloroplast] + 0.0162728 prot_G01661 [chloroplast] + 0.032 prot_G01696 [chloroplast] + 0.00481268 prot_G01700 [chloroplast] + 0.0328775 prot_G01704 [chloroplast] + 0.0149979 prot_P56759 [chloroplast] -> H2O, water [chloroplast] + Adenosine 5-triphosphate [chloroplast] + 3 H+, proton [chloroplast]
   Genes: ATZin9_CG10150 and ATZin9_CG10160 and ATZin9_CG10600 and ATZin9_CG10670 and ATZin9_CG11120 and AtCg00130
   Rhea 13065, 13066; KEGG R00086; MetaNetX MNXR153054

88. ATPase (reversible) (ATPase_h_REV_EXP_138), EC 3.6.3.14
   H2O, water [chloroplast] + Adenosine 5-triphosphate [chloroplast] + 3 H+, proton [chloroplast] + 0.00463818 prot_G01605 [chloroplast] + 0.0162728 prot_G01661 [chloroplast] + 0.032 prot_G01696 [chloroplast] + 0.00481268 prot_G01700 [chloroplast] + 0.0328775 prot_G01704 [chloroplast] + 0.0149979 prot_P56759 [chloroplast] -> Adenosine 5-diphosphate [chloroplast] + Orthophosphate [chloroplast] + 4 H+, proton [thylakoidLumen]
   Genes: ATZin9_CG10150 and ATZin9_CG10160 and ATZin9_CG10600 and ATZin9_CG10670 and ATZin9_CG11120 and AtCg00130
   Rhea 13065, 13066; KEGG R00086; MetaNetX MNXR153054

89. ATPase (ATPase_h_EXP_139), EC 3.6.3.14
   Adenosine 5-diphosphate [chloroplast] + Orthophosphate [chloroplast] + 4 H+, proton [thylakoidLumen] + 0.0162728 prot_G01564 [chloroplast] + 0.00463818 prot_G01605 [chloroplast] + 0.0328775 prot_G01612 [chloroplast] + 0.00481268 prot_G01659 [chloroplast] + 0.032 prot_G01712 [chloroplast] + 0.0149979 prot_P56759 [chloroplast] -> H2O, water [chloroplast] + Adenosine 5-triphosphate [chloroplast] + 3 H+, proton [chloroplast]
   Genes: ATZin9_CG10050 and ATZin9_CG10060 and ATZin9_CG10730 and ATZin9_CG10740 and ATZin9_CG11120 and AtCg00130
   Rhea 13065, 13066; KEGG R00086; MetaNetX MNXR153054

90. ATPase (reversible) (ATPase_h_REV_EXP_139), EC 3.6.3.14
   H2O, water [chloroplast] + Adenosine 5-triphosphate [chloroplast] + 3 H+, proton [chloroplast] + 0.0162728 prot_G01564 [chloroplast] + 0.00463818 prot_G01605 [chloroplast] + 0.0328775 prot_G01612 [chloroplast] + 0.00481268 prot_G01659 [chloroplast] + 0.032 prot_G01712 [chloroplast] + 0.0149979 prot_P56759 [chloroplast] -> Adenosine 5-diphosphate [chloroplast] + Orthophosphate [chloroplast] + 4 H+, proton [thylakoidLumen]
   Genes: ATZin9_CG10050 and ATZin9_CG10060 and ATZin9_CG10730 and ATZin9_CG10740 and ATZin9_CG11120 and AtCg00130
   Rhea 13065, 13066; KEGG R00086; MetaNetX MNXR153054

91. ATPase (ATPase_h_EXP_14), EC 3.6.3.14
   Adenosine 5-diphosphate [chloroplast] + Orthophosphate [chloroplast] + 4 H+, proton [thylakoidLumen] + 0.032 prot_G01588 [chloroplast] + 0.0328775 prot_G01597 [chloroplast] + 0.00463818 prot_G01605 [chloroplast] + 0.00481268 prot_G01693 [chloroplast] + 0.0162728 prot_G01708 [chloroplast] + 0.0149979 prot_P56759 [chloroplast] -> H2O, water [chloroplast] + Adenosine 5-triphosphate [chloroplast] + 3 H+, proton [chloroplast]
   Genes: ATZin9_CG10480 and ATZin9_CG10610 and ATZin9_CG11110 and ATZin9_CG11120 and ATZin9_CG11130 and AtCg00130
   Rhea 13065, 13066; KEGG R00086; MetaNetX MNXR153054

92. ATPase (reversible) (ATPase_h_REV_EXP_14), EC 3.6.3.14
   H2O, water [chloroplast] + Adenosine 5-triphosphate [chloroplast] + 3 H+, proton [chloroplast] + 0.032 prot_G01588 [chloroplast] + 0.0328775 prot_G01597 [chloroplast] + 0.00463818 prot_G01605 [chloroplast] + 0.00481268 prot_G01693 [chloroplast] + 0.0162728 prot_G01708 [chloroplast] + 0.0149979 prot_P56759 [chloroplast] -> Adenosine 5-diphosphate [chloroplast] + Orthophosphate [chloroplast] + 4 H+, proton [thylakoidLumen]
   Genes: ATZin9_CG10480 and ATZin9_CG10610 and ATZin9_CG11110 and ATZin9_CG11120 and ATZin9_CG11130 and AtCg00130
   Rhea 13065, 13066; KEGG R00086; MetaNetX MNXR153054

93. ATPase (ATPase_h_EXP_140), EC 3.6.3.14
   Adenosine 5-diphosphate [chloroplast] + Orthophosphate [chloroplast] + 4 H+, proton [thylakoidLumen] + 0.0162728 prot_G01564 [chloroplast] + 0.032 prot_G01588 [chloroplast] + 0.00463818 prot_G01605 [chloroplast] + 0.00481268 prot_G01659 [chloroplast] + 0.0328775 prot_G01704 [chloroplast] + 0.0149979 prot_P56759 [chloroplast] -> H2O, water [chloroplast] + Adenosine 5-triphosphate [chloroplast] + 3 H+, proton [chloroplast]
   Genes: ATZin9_CG10060 and ATZin9_CG10150 and ATZin9_CG10610 and ATZin9_CG10730 and ATZin9_CG11120 and AtCg00130
   Rhea 13065, 13066; KEGG R00086; MetaNetX MNXR153054

94. ATPase (reversible) (ATPase_h_REV_EXP_140), EC 3.6.3.14
   H2O, water [chloroplast] + Adenosine 5-triphosphate [chloroplast] + 3 H+, proton [chloroplast] + 0.0162728 prot_G01564 [chloroplast] + 0.032 prot_G01588 [chloroplast] + 0.00463818 prot_G01605 [chloroplast] + 0.00481268 prot_G01659 [chloroplast] + 0.0328775 prot_G01704 [chloroplast] + 0.0149979 prot_P56759 [chloroplast] -> Adenosine 5-diphosphate [chloroplast] + Orthophosphate [chloroplast] + 4 H+, proton [thylakoidLumen]
   Genes: ATZin9_CG10060 and ATZin9_CG10150 and ATZin9_CG10610 and ATZin9_CG10730 and ATZin9_CG11120 and AtCg00130
   Rhea 13065, 13066; KEGG R00086; MetaNetX MNXR153054

95. ATPase (ATPase_h_EXP_141), EC 3.6.3.14
   Adenosine 5-diphosphate [chloroplast] + Orthophosphate [chloroplast] + 4 H+, proton [thylakoidLumen] + 0.0162728 prot_G01564 [chloroplast] + 0.00463818 prot_G01605 [chloroplast] + 0.00481268 prot_G01700 [chloroplast] + 0.0328775 prot_G01704 [chloroplast] + 0.032 prot_G01712 [chloroplast] + 0.0149979 prot_P56759 [chloroplast] -> H2O, water [chloroplast] + Adenosine 5-triphosphate [chloroplast] + 3 H+, proton [chloroplast]
   Genes: ATZin9_CG10060 and ATZin9_CG10150 and ATZin9_CG10600 and ATZin9_CG10740 and ATZin9_CG11120 and AtCg00130
   Rhea 13065, 13066; KEGG R00086; MetaNetX MNXR153054

96. ATPase (reversible) (ATPase_h_REV_EXP_141), EC 3.6.3.14
   H2O, water [chloroplast] + Adenosine 5-triphosphate [chloroplast] + 3 H+, proton [chloroplast] + 0.0162728 prot_G01564 [chloroplast] + 0.00463818 prot_G01605 [chloroplast] + 0.00481268 prot_G01700 [chloroplast] + 0.0328775 prot_G01704 [chloroplast] + 0.032 prot_G01712 [chloroplast] + 0.0149979 prot_P56759 [chloroplast] -> Adenosine 5-diphosphate [chloroplast] + Orthophosphate [chloroplast] + 4 H+, proton [thylakoidLumen]
   Genes: ATZin9_CG10060 and ATZin9_CG10150 and ATZin9_CG10600 and ATZin9_CG10740 and ATZin9_CG11120 and AtCg00130
   Rhea 13065, 13066; KEGG R00086; MetaNetX MNXR153054

97. ATPase (ATPase_h_EXP_142), EC 3.6.3.14
   Adenosine 5-diphosphate [chloroplast] + Orthophosphate [chloroplast] + 4 H+, proton [thylakoidLumen] + 0.032 prot_G01588 [chloroplast] + 0.00463818 prot_G01605 [chloroplast] + 0.0328775 prot_G01612 [chloroplast] + 0.00481268 prot_G01659 [chloroplast] + 0.0162728 prot_G01661 [chloroplast] + 0.0149979 prot_P56759 [chloroplast] -> H2O, water [chloroplast] + Adenosine 5-triphosphate [chloroplast] + 3 H+, proton [chloroplast]
   Genes: ATZin9_CG10050 and ATZin9_CG10160 and ATZin9_CG10610 and ATZin9_CG10730 and ATZin9_CG11120 and AtCg00130
   Rhea 13065, 13066; KEGG R00086; MetaNetX MNXR153054

98. ATPase (reversible) (ATPase_h_REV_EXP_142), EC 3.6.3.14
   H2O, water [chloroplast] + Adenosine 5-triphosphate [chloroplast] + 3 H+, proton [chloroplast] + 0.032 prot_G01588 [chloroplast] + 0.00463818 prot_G01605 [chloroplast] + 0.0328775 prot_G01612 [chloroplast] + 0.00481268 prot_G01659 [chloroplast] + 0.0162728 prot_G01661 [chloroplast] + 0.0149979 prot_P56759 [chloroplast] -> Adenosine 5-diphosphate [chloroplast] + Orthophosphate [chloroplast] + 4 H+, proton [thylakoidLumen]
   Genes: ATZin9_CG10050 and ATZin9_CG10160 and ATZin9_CG10610 and ATZin9_CG10730 and ATZin9_CG11120 and AtCg00130
   Rhea 13065, 13066; KEGG R00086; MetaNetX MNXR153054

99. ATPase (ATPase_h_EXP_143), EC 3.6.3.14
   Adenosine 5-diphosphate [chloroplast] + Orthophosphate [chloroplast] + 4 H+, proton [thylakoidLumen] + 0.00463818 prot_G01605 [chloroplast] + 0.0328775 prot_G01612 [chloroplast] + 0.0162728 prot_G01661 [chloroplast] + 0.00481268 prot_G01700 [chloroplast] + 0.032 prot_G01712 [chloroplast] + 0.0149979 prot_P56759 [chloroplast] -> H2O, water [chloroplast] + Adenosine 5-triphosphate [chloroplast] + 3 H+, proton [chloroplast]
   Genes: ATZin9_CG10050 and ATZin9_CG10160 and ATZin9_CG10600 and ATZin9_CG10740 and ATZin9_CG11120 and AtCg00130
   Rhea 13065, 13066; KEGG R00086; MetaNetX MNXR153054

100. ATPase (reversible) (ATPase_h_REV_EXP_143), EC 3.6.3.14
   H2O, water [chloroplast] + Adenosine 5-triphosphate [chloroplast] + 3 H+, proton [chloroplast] + 0.00463818 prot_G01605 [chloroplast] + 0.0328775 prot_G01612 [chloroplast] + 0.0162728 prot_G01661 [chloroplast] + 0.00481268 prot_G01700 [chloroplast] + 0.032 prot_G01712 [chloroplast] + 0.0149979 prot_P56759 [chloroplast] -> Adenosine 5-diphosphate [chloroplast] + Orthophosphate [chloroplast] + 4 H+, proton [thylakoidLumen]
   Genes: ATZin9_CG10050 and ATZin9_CG10160 and ATZin9_CG10600 and ATZin9_CG10740 and ATZin9_CG11120 and AtCg00130
   Rhea 13065, 13066; KEGG R00086; MetaNetX MNXR153054

101. ATPase (ATPase_h_EXP_144), EC 3.6.3.14
   Adenosine 5-diphosphate [chloroplast] + Orthophosphate [chloroplast] + 4 H+, proton [thylakoidLumen] + 0.0162728 prot_G01564 [chloroplast] + 0.00481268 prot_G01587 [chloroplast] + 0.00463818 prot_G01605 [chloroplast] + 0.032 prot_G01696 [chloroplast] + 0.0328775 prot_G01704 [chloroplast] + 0.0149979 prot_P56759 [chloroplast] -> H2O, water [chloroplast] + Adenosine 5-triphosphate [chloroplast] + 3 H+, proton [chloroplast]
   Genes: ATZin9_CG10060 and ATZin9_CG10150 and ATZin9_CG10660 and ATZin9_CG10670 and ATZin9_CG11120 and AtCg00130
   Rhea 13065, 13066; KEGG R00086; MetaNetX MNXR153054

102. ATPase (reversible) (ATPase_h_REV_EXP_144), EC 3.6.3.14
   H2O, water [chloroplast] + Adenosine 5-triphosphate [chloroplast] + 3 H+, proton [chloroplast] + 0.0162728 prot_G01564 [chloroplast] + 0.00481268 prot_G01587 [chloroplast] + 0.00463818 prot_G01605 [chloroplast] + 0.032 prot_G01696 [chloroplast] + 0.0328775 prot_G01704 [chloroplast] + 0.0149979 prot_P56759 [chloroplast] -> Adenosine 5-diphosphate [chloroplast] + Orthophosphate [chloroplast] + 4 H+, proton [thylakoidLumen]
   Genes: ATZin9_CG10060 and ATZin9_CG10150 and ATZin9_CG10660 and ATZin9_CG10670 and ATZin9_CG11120 and AtCg00130
   Rhea 13065, 13066; KEGG R00086; MetaNetX MNXR153054

103. ATPase (ATPase_h_EXP_145), EC 3.6.3.14
   Adenosine 5-diphosphate [chloroplast] + Orthophosphate [chloroplast] + 4 H+, proton [thylakoidLumen] + 0.00481268 prot_G01587 [chloroplast] + 0.00463818 prot_G01605 [chloroplast] + 0.0328775 prot_G01612 [chloroplast] + 0.0162728 prot_G01661 [chloroplast] + 0.032 prot_G01696 [chloroplast] + 0.0149979 prot_P56759 [chloroplast] -> H2O, water [chloroplast] + Adenosine 5-triphosphate [chloroplast] + 3 H+, proton [chloroplast]
   Genes: ATZin9_CG10050 and ATZin9_CG10160 and ATZin9_CG10660 and ATZin9_CG10670 and ATZin9_CG11120 and AtCg00130
   Rhea 13065, 13066; KEGG R00086; MetaNetX MNXR153054

104. ATPase (reversible) (ATPase_h_REV_EXP_145), EC 3.6.3.14
   H2O, water [chloroplast] + Adenosine 5-triphosphate [chloroplast] + 3 H+, proton [chloroplast] + 0.00481268 prot_G01587 [chloroplast] + 0.00463818 prot_G01605 [chloroplast] + 0.0328775 prot_G01612 [chloroplast] + 0.0162728 prot_G01661 [chloroplast] + 0.032 prot_G01696 [chloroplast] + 0.0149979 prot_P56759 [chloroplast] -> Adenosine 5-diphosphate [chloroplast] + Orthophosphate [chloroplast] + 4 H+, proton [thylakoidLumen]
   Genes: ATZin9_CG10050 and ATZin9_CG10160 and ATZin9_CG10660 and ATZin9_CG10670 and ATZin9_CG11120 and AtCg00130
   Rhea 13065, 13066; KEGG R00086; MetaNetX MNXR153054

105. ATPase (ATPase_h_EXP_146), EC 3.6.3.14
   Adenosine 5-diphosphate [chloroplast] + Orthophosphate [chloroplast] + 4 H+, proton [thylakoidLumen] + 0.032 prot_G01581 [chloroplast] + 0.00463818 prot_G01605 [chloroplast] + 0.00481268 prot_G01659 [chloroplast] + 0.0162728 prot_G01661 [chloroplast] + 0.0328775 prot_G01704 [chloroplast] + 0.0149979 prot_P56759 [chloroplast] -> H2O, water [chloroplast] + Adenosine 5-triphosphate [chloroplast] + 3 H+, proton [chloroplast]
   Genes: ATZin9_CG10150 and ATZin9_CG10160 and ATZin9_CG10490 and ATZin9_CG10730 and ATZin9_CG11120 and AtCg00130
   Rhea 13065, 13066; KEGG R00086; MetaNetX MNXR153054

106. ATPase (reversible) (ATPase_h_REV_EXP_146), EC 3.6.3.14
   H2O, water [chloroplast] + Adenosine 5-triphosphate [chloroplast] + 3 H+, proton [chloroplast] + 0.032 prot_G01581 [chloroplast] + 0.00463818 prot_G01605 [chloroplast] + 0.00481268 prot_G01659 [chloroplast] + 0.0162728 prot_G01661 [chloroplast] + 0.0328775 prot_G01704 [chloroplast] + 0.0149979 prot_P56759 [chloroplast] -> Adenosine 5-diphosphate [chloroplast] + Orthophosphate [chloroplast] + 4 H+, proton [thylakoidLumen]
   Genes: ATZin9_CG10150 and ATZin9_CG10160 and ATZin9_CG10490 and ATZin9_CG10730 and ATZin9_CG11120 and AtCg00130
   Rhea 13065, 13066; KEGG R00086; MetaNetX MNXR153054

107. ATPase (ATPase_h_EXP_147), EC 3.6.3.14
   Adenosine 5-diphosphate [chloroplast] + Orthophosphate [chloroplast] + 4 H+, proton [thylakoidLumen] + 0.00463818 prot_G01605 [chloroplast] + 0.0162728 prot_G01661 [chloroplast] + 0.00481268 prot_G01693 [chloroplast] + 0.0328775 prot_G01704 [chloroplast] + 0.032 prot_G01712 [chloroplast] + 0.0149979 prot_P56759 [chloroplast] -> H2O, water [chloroplast] + Adenosine 5-triphosphate [chloroplast] + 3 H+, proton [chloroplast]
   Genes: ATZin9_CG10150 and ATZin9_CG10160 and ATZin9_CG10480 and ATZin9_CG10740 and ATZin9_CG11120 and AtCg00130
   Rhea 13065, 13066; KEGG R00086; MetaNetX MNXR153054

108. ATPase (reversible) (ATPase_h_REV_EXP_147), EC 3.6.3.14
   H2O, water [chloroplast] + Adenosine 5-triphosphate [chloroplast] + 3 H+, proton [chloroplast] + 0.00463818 prot_G01605 [chloroplast] + 0.0162728 prot_G01661 [chloroplast] + 0.00481268 prot_G01693 [chloroplast] + 0.0328775 prot_G01704 [chloroplast] + 0.032 prot_G01712 [chloroplast] + 0.0149979 prot_P56759 [chloroplast] -> Adenosine 5-diphosphate [chloroplast] + Orthophosphate [chloroplast] + 4 H+, proton [thylakoidLumen]
   Genes: ATZin9_CG10150 and ATZin9_CG10160 and ATZin9_CG10480 and ATZin9_CG10740 and ATZin9_CG11120 and AtCg00130
   Rhea 13065, 13066; KEGG R00086; MetaNetX MNXR153054

109. ATPase (ATPase_h_EXP_148), EC 3.6.3.14
   Adenosine 5-diphosphate [chloroplast] + Orthophosphate [chloroplast] + 4 H+, proton [thylakoidLumen] + 0.032 prot_G01588 [chloroplast] + 0.00463818 prot_G01605 [chloroplast] + 0.0162728 prot_G01661 [chloroplast] + 0.00481268 prot_G01700 [chloroplast] + 0.0328775 prot_G01704 [chloroplast] + 0.0149979 prot_P56759 [chloroplast] -> H2O, water [chloroplast] + Adenosine 5-triphosphate [chloroplast] + 3 H+, proton [chloroplast]
   Genes: ATZin9_CG10150 and ATZin9_CG10160 and ATZin9_CG10600 and ATZin9_CG10610 and ATZin9_CG11120 and AtCg00130
   Rhea 13065, 13066; KEGG R00086; MetaNetX MNXR153054

110. ATPase (reversible) (ATPase_h_REV_EXP_148), EC 3.6.3.14
   H2O, water [chloroplast] + Adenosine 5-triphosphate [chloroplast] + 3 H+, proton [chloroplast] + 0.032 prot_G01588 [chloroplast] + 0.00463818 prot_G01605 [chloroplast] + 0.0162728 prot_G01661 [chloroplast] + 0.00481268 prot_G01700 [chloroplast] + 0.0328775 prot_G01704 [chloroplast] + 0.0149979 prot_P56759 [chloroplast] -> Adenosine 5-diphosphate [chloroplast] + Orthophosphate [chloroplast] + 4 H+, proton [thylakoidLumen]
   Genes: ATZin9_CG10150 and ATZin9_CG10160 and ATZin9_CG10600 and ATZin9_CG10610 and ATZin9_CG11120 and AtCg00130
   Rhea 13065, 13066; KEGG R00086; MetaNetX MNXR153054

111. ATPase (ATPase_h_EXP_149), EC 3.6.3.14
   Adenosine 5-diphosphate [chloroplast] + Orthophosphate [chloroplast] + 4 H+, proton [thylakoidLumen] + 0.0162728 prot_G01564 [chloroplast] + 0.00463818 prot_G01605 [chloroplast] + 0.0328775 prot_G01612 [chloroplast] + 0.00481268 prot_G01659 [chloroplast] + 0.032 prot_G01696 [chloroplast] + 0.0149979 prot_P56759 [chloroplast] -> H2O, water [chloroplast] + Adenosine 5-triphosphate [chloroplast] + 3 H+, proton [chloroplast]
   Genes: ATZin9_CG10050 and ATZin9_CG10060 and ATZin9_CG10670 and ATZin9_CG10730 and ATZin9_CG11120 and AtCg00130
   Rhea 13065, 13066; KEGG R00086; MetaNetX MNXR153054

112. ATPase (reversible) (ATPase_h_REV_EXP_149), EC 3.6.3.14
   H2O, water [chloroplast] + Adenosine 5-triphosphate [chloroplast] + 3 H+, proton [chloroplast] + 0.0162728 prot_G01564 [chloroplast] + 0.00463818 prot_G01605 [chloroplast] + 0.0328775 prot_G01612 [chloroplast] + 0.00481268 prot_G01659 [chloroplast] + 0.032 prot_G01696 [chloroplast] + 0.0149979 prot_P56759 [chloroplast] -> Adenosine 5-diphosphate [chloroplast] + Orthophosphate [chloroplast] + 4 H+, proton [thylakoidLumen]
   Genes: ATZin9_CG10050 and ATZin9_CG10060 and ATZin9_CG10670 and ATZin9_CG10730 and ATZin9_CG11120 and AtCg00130
   Rhea 13065, 13066; KEGG R00086; MetaNetX MNXR153054

113. ATPase (ATPase_h_EXP_15), EC 3.6.3.14
   Adenosine 5-diphosphate [chloroplast] + Orthophosphate [chloroplast] + 4 H+, proton [thylakoidLumen] + 0.0328775 prot_G01597 [chloroplast] + 0.00463818 prot_G01605 [chloroplast] + 0.00481268 prot_G01659 [chloroplast] + 0.032 prot_G01691 [chloroplast] + 0.0162728 prot_G01708 [chloroplast] + 0.0149979 prot_P56759 [chloroplast] -> H2O, water [chloroplast] + Adenosine 5-triphosphate [chloroplast] + 3 H+, proton [chloroplast]
   Genes: ATZin9_CG10270 and ATZin9_CG10730 and ATZin9_CG11110 and ATZin9_CG11120 and ATZin9_CG11130 and AtCg00130
   Rhea 13065, 13066; KEGG R00086; MetaNetX MNXR153054

114. ATPase (reversible) (ATPase_h_REV_EXP_15), EC 3.6.3.14
   H2O, water [chloroplast] + Adenosine 5-triphosphate [chloroplast] + 3 H+, proton [chloroplast] + 0.0328775 prot_G01597 [chloroplast] + 0.00463818 prot_G01605 [chloroplast] + 0.00481268 prot_G01659 [chloroplast] + 0.032 prot_G01691 [chloroplast] + 0.0162728 prot_G01708 [chloroplast] + 0.0149979 prot_P56759 [chloroplast] -> Adenosine 5-diphosphate [chloroplast] + Orthophosphate [chloroplast] + 4 H+, proton [thylakoidLumen]
   Genes: ATZin9_CG10270 and ATZin9_CG10730 and ATZin9_CG11110 and ATZin9_CG11120 and ATZin9_CG11130 and AtCg00130
   Rhea 13065, 13066; KEGG R00086; MetaNetX MNXR153054

115. ATPase (ATPase_h_EXP_150), EC 3.6.3.14
   Adenosine 5-diphosphate [chloroplast] + Orthophosphate [chloroplast] + 4 H+, proton [thylakoidLumen] + 0.0162728 prot_G01564 [chloroplast] + 0.00481268 prot_G01587 [chloroplast] + 0.00463818 prot_G01605 [chloroplast] + 0.0328775 prot_G01612 [chloroplast] + 0.032 prot_G01712 [chloroplast] + 0.0149979 prot_P56759 [chloroplast] -> H2O, water [chloroplast] + Adenosine 5-triphosphate [chloroplast] + 3 H+, proton [chloroplast]
   Genes: ATZin9_CG10050 and ATZin9_CG10060 and ATZin9_CG10660 and ATZin9_CG10740 and ATZin9_CG11120 and AtCg00130
   Rhea 13065, 13066; KEGG R00086; MetaNetX MNXR153054

116. ATPase (reversible) (ATPase_h_REV_EXP_150), EC 3.6.3.14
   H2O, water [chloroplast] + Adenosine 5-triphosphate [chloroplast] + 3 H+, proton [chloroplast] + 0.0162728 prot_G01564 [chloroplast] + 0.00481268 prot_G01587 [chloroplast] + 0.00463818 prot_G01605 [chloroplast] + 0.0328775 prot_G01612 [chloroplast] + 0.032 prot_G01712 [chloroplast] + 0.0149979 prot_P56759 [chloroplast] -> Adenosine 5-diphosphate [chloroplast] + Orthophosphate [chloroplast] + 4 H+, proton [thylakoidLumen]
   Genes: ATZin9_CG10050 and ATZin9_CG10060 and ATZin9_CG10660 and ATZin9_CG10740 and ATZin9_CG11120 and AtCg00130
   Rhea 13065, 13066; KEGG R00086; MetaNetX MNXR153054